# De Novo Triacylglycerol Biosynthesis TG(10:0/19:0/12:0) (SMP0108511, PW109553)

Organism: Bos taurus
Category: Metabolic

## Description
A triglyceride (TG, triacylglycerol, TAG, or triacylglyceride) is an ester derived from glycerol and three fatty acids. Triglycerides are the main constituents of body fat in humans and other animals, as well as vegetable fat. They are also present in the blood to enable the bidirectional transference of adipose fat and blood glucose from the liver, and are a major component of human skin oils (Wikipedia). De novo biosynthesis of triglycerides is also known as the phosphatidic acid pathway, and it is mainly associated with the liver and adipose tissue. All membrane-localized enzymes are coloured dark green in the image. First, dihydroxyacetone phosphate (or glycerone phosphate) from glycolysis is used by the cytosolic enzyme glycerol-3-phosphate dehydrogenase [NAD(+)] to synthesize sn-glycerol 3-phosphate. Second, the mitochondrial outer membrane enzyme glycerol-3-phosphate acyltransferase esterifies an acyl-group to the sn-1 position of sn-glycerol 3-phosphate to form 1-acyl-sn-glycerol 3-phosphate (lysophosphatidic acid or LPA). The next three steps are localized to the endoplasmic reticulum membrane. The enzyme 1-acyl-sn-glycerol-3-phosphate acyltransferase converts LPA into phosphatidic acid (1,2-diacyl-sn-glycerol 3-phosphate) by esterifying an acyl-group to the sn-2 position of the glycerol backbone. Next, magnesium-dependent phosphatidate phosphatase catalyzes the conversion of phosphatidic acid into diacylglycerol. Last, the enzyme diacylglycerol O-acyltransferase synthesizes triacylglycerol from diacylglycerol and a fatty acyl-CoA.

## Reactions and transport
1. NADH + Dihydroxyacetone phosphate + Hydrogen Ion => NAD + Glycerol 3-phosphate; enzyme: Glycerol-3-phosphate dehydrogenase [NAD(+)], cytoplasmic (GPD1)
2. Decanoyl-CoA + Glycerol 3-phosphate => Coenzyme A + LPA(10:0/0:0); enzyme: Dihydroxyacetone phosphate acyltransferase (GNPAT)
3. Transport: LPA(10:0/0:0) [Mitochondrial Outer Membrane] => LPA(10:0/0:0) [Endoplasmic Reticulum Membrane]
4. Nonadecanoyl-CoA + LPA(10:0/0:0) => Coenzyme A + PA(10:0/19:0); enzyme: 1-acyl-sn-glycerol-3-phosphate acyltransferase alpha (AGPAT1)
5. Water + PA(10:0/19:0) => Phosphate + DG(10:0/19:0/0:0); enzyme: Lipin 1 (LPIN1)
6. Lauroyl-CoA + DG(10:0/19:0/0:0) => Coenzyme A + TG(10:0/19:0/12:0); enzyme: Diacylglycerol O-acyltransferase 1 (DGAT1)

## Linked pathways
Glycolysis via Dihydroxyacetone phosphate

## Proteins
Glycerol-3-phosphate dehydrogenase [NAD(+)], cytoplasmic (GPD1, Q5EA88); Dihydroxyacetone phosphate acyltransferase (GNPAT, A4IF87); Lipin 1 (LPIN1, E1BPE8); Diacylglycerol O-acyltransferase 1 (DGAT1, Q8MK44); 1-acyl-sn-glycerol-3-phosphate acyltransferase alpha (AGPAT1, Q95JH2)

## Metabolites
Coenzyme A; DG(10:0/19:0/0:0); Decanoyl-CoA; Dihydroxyacetone phosphate; Glycerol 3-phosphate; Hydrogen Ion; LPA(10:0/0:0); Lauroyl-CoA; NAD; NADH; Nonadecanoyl-CoA; PA(10:0/19:0); Phosphate; TG(10:0/19:0/12:0); Water